Histidine metabolism in Veillonella parvula (metagenomic species pangenome msp_0313)
Subsystem of Gut microbiome atlas model msp_0313, a genome-scale metabolic model of Veillonella parvula (metagenomic species pangenome msp_0313). It holds 9 reactions.
The model file names no subsystems; reactions are grouped by the subsystem or pathway that their identifiers have in BiGG, VMH, KEGG or MetaCyc, so a group may be only a fragment of its pathway.

1. 1-(5-Phospho-D-ribosyl)-ATP:pyrophosphate phosphoribosyl-transferase, EC 2.4.2.17
   ATP + PRPP -> PPi + Phosphoribosyl-ATP  (cytosol)

2. Phosphoribosyl-ATP pyrophosphohydrolase, EC 3.6.1.31
   H2O + Phosphoribosyl-ATP -> PPi + Phosphoribosyl-AMP  (cytosol)

3. L-Histidinol-phosphate phosphohydrolase, EC 3.1.3.15
   H2O + L-histidinol-phosphate -> Phosphate + H+ + L-Histidinol  (cytosol)

4. 5-Amino-2-oxopentanoate:2-oxoglutarate aminotransferase, EC 2.6.1.9
   2-Oxoglutarate + L-histidinol-phosphate <-> L-Glutamate + imidazole acetol-phosphate  (cytosol)

5. 5-Formiminotetrahydrofolate:L-glutamate N-formiminotransferase, EC 2.1.2.5
   L-Glutamate + 5-Formiminotetrahydrofolate <-> Tetrahydrofolate + N-Formimino-L-glutamate  (cytosol)

6. Imidazole acetaldehyde:NAD+ oxidoreductase, EC 1.2.1.3
   H2O + NAD + Imidazole acetaldehyde -> NADH + 2 H+ + 4-Imidazoleacetate  (cytosol)

7. N-(5'-Phospho-D-ribosylformimino)-5-amino-1-, EC 5.3.1.16
   phosphoribosylformiminoaicar-phosphate <-> phosphoribulosylformimino-AICAR-phosphate  (cytosol)

8. Imidazole-glycerol-3-phosphate synthase, EC 2.4.2.-, 4.1.3.-, 4.3.2.10
   L-Glutamine + phosphoribulosylformimino-AICAR-phosphate -> L-Glutamate + H+ + D-erythro-imidazol-glycerol-phosphate + AICAR  (cytosol)

9. D-erythro-1-(Imidazol-4-yl)glycerol 3-phosphate hydro-lyase, EC 4.2.1.19
   D-erythro-imidazol-glycerol-phosphate -> H2O + imidazole acetol-phosphate  (cytosol)